# Microbial metabolism in diverse environments - Prodigiosinella confusarubida ATCC 39006 (part 1 of 2)
KEGG pathway serq01120
Organism: Prodigiosinella confusarubida ATCC 39006 (Prokaryotes > Bacteria > Enterobacteria > Prodigiosinella)
The steps and any description are KEGG's general ones. This genome's genes are matched to them by orthology.
Class: Pathway map

Pentose phosphate pathway (Pentose phosphate cycle) (module M00004, complete in this genome)
Step 1: beta-D-Glucose 6-phosphate <=> D-Glucono-1,5-lactone 6-phosphate. beta-D-Glucose 6-phosphate + NADP+ <=> D-Glucono-1,5-lactone 6-phosphate + NADPH + H+ (R02736, EC 1.1.1.363, 1.1.1.49). Catalysed by glucose-6-phosphate 1-dehydrogenase: zwf (CWC46_15200). Alternatively: beta-D-Glucose 6-phosphate + NAD+ <=> D-Glucono-1,5-lactone 6-phosphate + NADH + H+ (R10907, EC 1.1.1.363). Catalysed by glucose-6-phosphate 1-dehydrogenase: zwf.
Step 2: D-Glucono-1,5-lactone 6-phosphate <=> 6-Phospho-D-gluconate. D-Glucono-1,5-lactone 6-phosphate + H2O <=> 6-Phospho-D-gluconate (R02035, EC 3.1.1.31). Catalysed by 6-phosphogluconolactonase: CWC46_17900.
Step 3: 6-Phospho-D-gluconate <=> D-Ribulose 5-phosphate. 6-Phospho-D-gluconate + NADP+ <=> D-Ribulose 5-phosphate + CO2 + NADPH + H+ (R01528, EC 1.1.1.44). Catalysed by 6-phosphogluconate dehydrogenase: CWC46_17845. Alternatively: 6-Phospho-D-gluconate + NAD+ <=> D-Ribulose 5-phosphate + CO2 + NADH + H+ (R10221, EC 1.1.1.343). Catalysed by 6-phosphogluconate dehydrogenase: CWC46_17845.
Step 4: D-Ribulose 5-phosphate <=> D-Xylulose 5-phosphate (R01529, EC 5.1.3.1). Catalysed by ribulose-phosphate 3-epimerase: CWC46_00555.
Step 5: From the product of step 3: D-Ribulose 5-phosphate <=> D-Ribose 5-phosphate. D-Ribose 5-phosphate <=> D-Ribulose 5-phosphate (R01056, EC 5.3.1.6). Catalysed by ribose 5-phosphate isomerase A: CWC46_05735; ribose 5-phosphate isomerase B: rpiB (CWC46_10715).
Step 6: D-Ribose 5-phosphate + D-Xylulose 5-phosphate <=> Sedoheptulose 7-phosphate + D-Glyceraldehyde 3-phosphate. Sedoheptulose 7-phosphate + D-Glyceraldehyde 3-phosphate <=> D-Ribose 5-phosphate + D-Xylulose 5-phosphate (R01641, EC 2.2.1.1). Catalysed by transketolase: tkt (CWC46_05670), CWC46_09310, CWC46_09315.
Step 7: Sedoheptulose 7-phosphate + D-Glyceraldehyde 3-phosphate <=> D-Erythrose 4-phosphate + D-Fructose 6-phosphate (R08575, EC 2.2.1.2). Catalysed by transaldolase: tal (CWC46_05815), tal (CWC46_21030).
Step 8: D-Erythrose 4-phosphate + D-Xylulose 5-phosphate <=> D-Fructose 6-phosphate + D-Glyceraldehyde 3-phosphate. D-Fructose 6-phosphate + D-Glyceraldehyde 3-phosphate <=> D-Erythrose 4-phosphate + D-Xylulose 5-phosphate (R01067, EC 2.2.1.1). Catalysed by transketolase: tkt, CWC46_09310, CWC46_09315.
Step 9: D-Fructose 6-phosphate <=> alpha-D-Glucose 6-phosphate. alpha-D-Glucose 6-phosphate <=> D-Fructose 6-phosphate (R13199, EC 5.3.1.9). Catalysed by glucose-6-phosphate isomerase: CWC46_05615.
Step 10: alpha-D-Glucose 6-phosphate <=> beta-D-Glucose 6-phosphate (R02739, EC 5.1.3.15, 5.3.1.9). Catalysed by glucose-6-phosphate 1-epimerase: CWC46_14050; glucose-6-phosphate isomerase: CWC46_05615.

Trans-cinnamate degradation, trans-cinnamate => acetyl-CoA (module M00545, complete in this genome)
Step 1: trans-Cinnamate <=> cis-3-(3-Carboxyethenyl)-3,5-cyclohexadiene-1,2-diol. Reaction R06783. No gene is listed for this step.
Step 2: cis-3-(3-Carboxyethenyl)-3,5-cyclohexadiene-1,2-diol <=> trans-2,3-Dihydroxycinnamate. Reaction R06785. No gene is listed for this step.
Step 3: From the substrate of step 1: trans-Cinnamate => trans-3-Hydroxycinnamate. Reaction R06781. No gene is listed for this step.
Step 4: trans-3-Hydroxycinnamate <=> trans-2,3-Dihydroxycinnamate. trans-3-Hydroxycinnamate + Oxygen + NADH + H+ <=> trans-2,3-Dihydroxycinnamate + H2O + NAD+ (R06787, EC 1.14.13.127). Catalysed by 3-(3-hydroxy-phenyl)propionate hydroxylase: mhpA (CWC46_17355).
Step 5: trans-2,3-Dihydroxycinnamate <=> 2-Hydroxy-6-ketononatrienedioate. trans-2,3-Dihydroxycinnamate + Oxygen <=> 2-Hydroxy-6-ketononatrienedioate (R06788, EC 1.13.11.16). Catalysed by 2,3-dihydroxyphenylpropionate 1,2-dioxygenase: mhpB (CWC46_17360).
Step 6: 2-Hydroxy-6-ketononatrienedioate <=> 2-Hydroxy-2,4-pentadienoate. 2-Hydroxy-6-ketononatrienedioate + H2O <=> 2-Hydroxy-2,4-pentadienoate + Fumarate (R06789, EC 3.7.1.14). Catalysed by 2-hydroxy-6-oxonona-2,4-dienedioate hydrolase: CWC46_17365.
Step 7: 2-Hydroxy-2,4-pentadienoate <=> 4-Hydroxy-2-oxopentanoate. 2-Hydroxy-2,4-pentadienoate + H2O <=> 4-Hydroxy-2-oxopentanoate (R02601, EC 4.2.1.80). Catalysed by 2-keto-4-pentenoate hydratase: CWC46_17370.
Step 8: 4-Hydroxy-2-oxopentanoate <=> Acetaldehyde. Acetaldehyde + Pyruvate <=> 4-Hydroxy-2-oxopentanoate (R00750, EC 4.1.3.39). Catalysed by 4-hydroxy 2-oxovalerate aldolase: dmpG (CWC46_17380).
Step 9: Acetaldehyde <=> Acetyl-CoA. Acetaldehyde + CoA + NAD+ <=> Acetyl-CoA + NADH + H+ (R00228, EC 1.2.1.10). Catalysed by acetaldehyde dehydrogenase / alcohol dehydrogenase: CWC46_13950; acetaldehyde dehydrogenase: CWC46_17375.

Ascorbate degradation, ascorbate => D-xylulose-5P (module M00550, complete in this genome)
Step 1: Ascorbate <=> L-Ascorbate 6-phosphate. Protein N(pi)-phospho-L-histidine + Ascorbate <=> Protein histidine + L-Ascorbate 6-phosphate (R07671, EC 2.7.1.194). Catalysed by ascorbate PTS system EIIA or EIIAB component: CWC46_00740, cmtB (CWC46_01640), cmtB (CWC46_09765); ascorbate PTS system EIIB component: CWC46_00735, CWC46_01645, CWC46_09760; ascorbate PTS system EIIC component: CWC46_00730, CWC46_01650, CWC46_09755.
Step 2: L-Ascorbate 6-phosphate <=> 3-Dehydro-L-gulonate 6-phosphate. L-Ascorbate 6-phosphate + H2O <=> 3-Dehydro-L-gulonate 6-phosphate (R07677, EC 3.1.1.-). Catalysed by L-ascorbate 6-phosphate lactonase: CWC46_00725.
Step 3: 3-Dehydro-L-gulonate 6-phosphate <=> L-Xylulose 5-phosphate. 3-Dehydro-L-gulonate 6-phosphate + H+ <=> L-Xylulose 5-phosphate + CO2 (R07125, EC 4.1.1.85). Catalysed by 3-dehydro-L-gulonate-6-phosphate decarboxylase: ulaD (CWC46_00745), sgbH (CWC46_22705).
Step 4: L-Xylulose 5-phosphate <=> L-Ribulose 5-phosphate. L-Ribulose 5-phosphate <=> L-Xylulose 5-phosphate (R03244, EC 5.1.3.22). Catalysed by L-ribulose-5-phosphate 3-epimerase: CWC46_00750, CWC46_22710.
Step 5: L-Ribulose 5-phosphate <=> D-Xylulose 5-phosphate (R05850, EC 5.1.3.4). Catalysed by L-ribulose-5-phosphate 4-epimerase: araD (CWC46_12345), araD (CWC46_22715).

Galacturonate degradation, bacteria, galacturonate => pyruvate + glyceraldehyde-3P (module M00631, complete in this genome)
Step 1: D-Galacturonate <=> D-Tagaturonate (R01983, EC 5.3.1.12). Catalysed by glucuronate isomerase: CWC46_20875, CWC46_22285.
Step 2: D-Tagaturonate <=> D-Altronate. D-Altronate + NAD+ <=> D-Tagaturonate + NADH + H+ (R02555, EC 1.1.1.58). Catalysed by tagaturonate reductase: CWC46_22280.
Step 3: D-Altronate <=> 2-Dehydro-3-deoxy-D-gluconate. D-Altronate <=> 2-Dehydro-3-deoxy-D-gluconate + H2O (R01540, EC 4.2.1.7). Catalysed by altronate hydrolase: CWC46_22275.
Step 4: 2-Dehydro-3-deoxy-D-gluconate <=> 2-Dehydro-3-deoxy-6-phospho-D-gluconate. ATP + 2-Dehydro-3-deoxy-D-gluconate <=> ADP + 2-Dehydro-3-deoxy-6-phospho-D-gluconate (R01541, EC 2.7.1.45). Catalysed by 2-dehydro-3-deoxygluconokinase: CWC46_03215, CWC46_16885.
Step 5: 2-Dehydro-3-deoxy-6-phospho-D-gluconate <=> Pyruvate + D-Glyceraldehyde 3-phosphate. 2-Dehydro-3-deoxy-6-phospho-D-gluconate <=> D-Glyceraldehyde 3-phosphate + Pyruvate (R05605, EC 4.1.2.14). Catalysed by 2-dehydro-3-deoxyphosphogluconate aldolase / (4S)-4-hydroxy-2-oxoglutarate aldolase: CWC46_15195.

Assimilatory sulfate reduction, sulfate => H2S (module M00176, complete in this genome)
Step 1: Sulfate <=> Adenylyl sulfate. ATP + Sulfate <=> Diphosphate + Adenylyl sulfate (R00529, EC 2.7.7.4). Catalysed by sulfate adenylyltransferase subunit 1: CWC46_07325; sulfate adenylyltransferase subunit 2: CWC46_07320.
Step 2: Adenylyl sulfate <=> 3'-Phosphoadenylyl sulfate. ATP + Adenylyl sulfate <=> ADP + 3'-Phosphoadenylyl sulfate (R00509, EC 2.7.1.25). Catalysed by adenylylsulfate kinase: cysC (CWC46_07330).
Step 3: 3'-Phosphoadenylyl sulfate <=> Sulfite. Thioredoxin + 3'-Phosphoadenylyl sulfate <=> Thioredoxin disulfide + Sulfite + Adenosine 3',5'-bisphosphate (R02021, EC 1.8.4.8). Catalysed by phosphoadenosine phosphosulfate reductase: CWC46_07310.
Step 4: Sulfite <=> Hydrogen sulfide. Hydrogen sulfide + 3 NADP+ + 3 H2O <=> Sulfite + 3 NADPH + 3 H+ (R00858, EC 1.8.1.2). Catalysed by sulfite reductase (NADPH) flavoprotein alpha-component: cysJ (CWC46_07300); sulfite reductase (NADPH) hemoprotein beta-component: CWC46_07305; anaerobic sulfite reductase subunit C: asrC (CWC46_22470); anaerobic sulfite reductase subunit A: CWC46_22480; anaerobic sulfite reductase subunit B: CWC46_22475.

Assimilatory nitrate reduction, nitrate => ammonia (module M00531, complete in this genome)
Step 1: Nitrate <=> Nitrite. Nitrite + Acceptor + H2O <=> Nitrate + Reduced acceptor (R00798, EC 1.7.99.-). Catalysed by nitrate reductase / nitrite oxidoreductase, alpha subunit: CWC46_12605; nitrate reductase / nitrite oxidoreductase, beta subunit: narH (CWC46_12610); assimilatory nitrate reductase catalytic subunit: CWC46_19335; nitrate reductase gamma subunit: narI (CWC46_12620).
Step 2: Nitrite <=> Ammonia. Ammonia + 3 NAD+ + 2 H2O <=> Nitrite + 3 NADH + 3 H+ (R00787, EC 1.7.1.4). Catalysed by nitrite reductase [NAD(P)H]: nirD (CWC46_19340). Alternatively: Ammonia + 3 NADP+ + 2 H2O <=> Nitrite + 3 NADPH + 3 H+ (R00789, EC 1.7.1.4). Catalysed by nitrite reductase [NAD(P)H]: nirD.

Phosphate acetyltransferase-acetate kinase pathway, acetyl-CoA => acetate (module M00579, complete in this genome)
Step 1: Acetyl-CoA <=> Acetyl phosphate. Acetyl-CoA + Orthophosphate <=> CoA + Acetyl phosphate (R00230, EC 2.3.1.8). Catalysed by phosphate acetyltransferase: CWC46_10400.
Step 2: Acetyl phosphate <=> Acetate. ATP + Acetate <=> ADP + Acetyl phosphate (R00315, EC 2.7.2.1). Catalysed by acetate kinase: CWC46_10405.

CAM (Crassulacean acid metabolism), dark (module M00168, complete in this genome)
Step 1: Phosphoenolpyruvate + CO2 <=> Oxaloacetate. Orthophosphate + Oxaloacetate <=> H2O + Phosphoenolpyruvate + CO2 (R00345, EC 4.1.1.31). Catalysed by phosphoenolpyruvate carboxylase: CWC46_01975.
Step 2: Oxaloacetate <=> (S)-Malate. (S)-Malate + NAD+ <=> Oxaloacetate + NADH + H+ (R00342, EC 1.1.1.37). Catalysed by malate dehydrogenase: CWC46_22190.

Reductive pentose phosphate cycle (Calvin cycle) (module M00165, partly present)
Step 1: CO2 + D-Ribulose 1,5-bisphosphate <=> 3-Phospho-D-glycerate. Reaction R00024. No gene is listed for this step.
Step 2: 3-Phospho-D-glycerate <=> 3-Phospho-D-glyceroyl phosphate. ATP + 3-Phospho-D-glycerate <=> ADP + 3-Phospho-D-glyceroyl phosphate (R01512, EC 2.7.2.3). Catalysed by phosphoglycerate kinase: CWC46_05680.
Step 3: 3-Phospho-D-glyceroyl phosphate <=> D-Glyceraldehyde 3-phosphate. D-Glyceraldehyde 3-phosphate + Orthophosphate + NAD+ <=> 3-Phospho-D-glyceroyl phosphate + NADH + H+ (R01061, EC 1.2.1.12). Catalysed by glyceraldehyde 3-phosphate dehydrogenase (phosphorylating): gap (CWC46_13500), CWC46_14045.
Step 4: D-Glyceraldehyde 3-phosphate <=> Glycerone phosphate (R01015, EC 5.3.1.1). Catalysed by triosephosphate isomerase (TIM): CWC46_03500.
Step 5: D-Glyceraldehyde 3-phosphate + Glycerone phosphate <=> D-Fructose 1,6-bisphosphate. D-Fructose 1,6-bisphosphate <=> Glycerone phosphate + D-Glyceraldehyde 3-phosphate (R01068, EC 4.1.2.13). Catalysed by fructose-bisphosphate aldolase, class II: CWC46_00260, CWC46_00265, CWC46_05685.
Step 6: D-Fructose 1,6-bisphosphate <=> D-Fructose 6-phosphate. D-Fructose 1,6-bisphosphate + H2O <=> D-Fructose 6-phosphate + Orthophosphate (R00762, EC 3.1.3.11). Catalysed by fructose-1,6-bisphosphatase II: glpX (CWC46_03520); fructose-1,6-bisphosphatase I: CWC46_05595.
Step 7: D-Fructose 6-phosphate + D-Glyceraldehyde 3-phosphate <=> D-Erythrose 4-phosphate + D-Xylulose 5-phosphate. Reaction R01067 (tkt, CWC46_09310, CWC46_09315), as in step 8 of module M00004.
Step 8: D-Erythrose 4-phosphate + Glycerone phosphate <=> Sedoheptulose 1,7-bisphosphate. Sedoheptulose 1,7-bisphosphate <=> Glycerone phosphate + D-Erythrose 4-phosphate (R01829, EC 4.1.2.13). Catalysed by fructose-bisphosphate aldolase, class II: CWC46_00260, CWC46_00265, CWC46_05685.
Step 9: From the product of step 7: D-Erythrose 4-phosphate + D-Fructose 6-phosphate <=> Sedoheptulose 7-phosphate + D-Glyceraldehyde 3-phosphate. Reaction R08575 (tal), as in step 7 of module M00004.
Step 10: From the product of step 8: Sedoheptulose 1,7-bisphosphate <=> Sedoheptulose 7-phosphate. Reaction R01845. No gene is listed for this step.
Step 11: Sedoheptulose 7-phosphate + D-Glyceraldehyde 3-phosphate <=> D-Ribose 5-phosphate + D-Xylulose 5-phosphate. Reaction R01641 (tkt, CWC46_09310, CWC46_09315), as in step 6 of module M00004.
Step 12: D-Ribose 5-phosphate <=> D-Ribulose 5-phosphate. Reaction R01056 (CWC46_05735, rpiB), as in step 5 of module M00004.
Step 13: From the product of step 11: D-Xylulose 5-phosphate <=> D-Ribulose 5-phosphate. Reaction R01529 (CWC46_00555), as in step 4 of module M00004.
Step 14: D-Ribulose 5-phosphate <=> D-Ribulose 1,5-bisphosphate. ATP + D-Ribulose 5-phosphate <=> ADP + D-Ribulose 1,5-bisphosphate (R01523, EC 2.7.1.19). Catalysed by phosphoribulokinase: CWC46_04545.

Reductive citrate cycle (Arnon-Buchanan cycle) (module M00173, partly present)
Step 1: Acetyl-CoA <=> Pyruvate. 2 Reduced ferredoxin + Acetyl-CoA + CO2 + 2 H+ <=> 2 Oxidized ferredoxin + Pyruvate + CoA (R01196, EC 1.2.7.1). Catalysed by pyruvate-ferredoxin/flavodoxin oxidoreductase: nifJ (CWC46_05320), nifJ (CWC46_15450), nifJ (CWC46_21420). Alternatively: Pyruvate + CoA + Oxidized flavodoxin <=> Acetyl-CoA + CO2 + Reduced flavodoxin (R10866, EC 1.2.8.1). Catalysed by pyruvate-ferredoxin/flavodoxin oxidoreductase: nifJ.
Step 2: Pyruvate <=> Phosphoenolpyruvate. ATP + Pyruvate + H2O <=> AMP + Phosphoenolpyruvate + Orthophosphate (R00199, EC 2.7.9.2). Catalysed by pyruvate, water dikinase: CWC46_12060.
Step 3: Phosphoenolpyruvate <=> Oxaloacetate. Reaction R00345 (CWC46_01975), as in step 1 of module M00168.
Step 4: Oxaloacetate <=> (S)-Malate. Reaction R00342 (CWC46_22190), as in step 2 of module M00168.
Step 5: (S)-Malate <=> Fumarate. (S)-Malate <=> Fumarate + H2O (R01082, EC 4.2.1.2). Catalysed by fumarate hydratase, class I: CWC46_20925; fumarate hydratase, class II: fumC (CWC46_13640).
Step 6: Fumarate <=> Succinate. Quinone + Succinate <=> Hydroquinone + Fumarate (R02164, EC 1.3.5.1). Catalysed by succinate dehydrogenase flavoprotein subunit: CWC46_18105; succinate dehydrogenase iron-sulfur subunit: sdhB (CWC46_18100); succinate dehydrogenase cytochrome b subunit: CWC46_18115; succinate dehydrogenase membrane anchor subunit: sdhD (CWC46_18110); succinate dehydrogenase flavoprotein subunit: CWC46_05220; succinate dehydrogenase iron-sulfur subunit: CWC46_05215; succinate dehydrogenase subunit C: CWC46_05210; succinate dehydrogenase subunit D: CWC46_05205.
Step 7: Succinate <=> Succinyl-CoA. ATP + Succinate + CoA <=> ADP + Orthophosphate + Succinyl-CoA (R00405, EC 6.2.1.5). Catalysed by succinyl-CoA synthetase alpha subunit: CWC46_18080; succinyl-CoA synthetase beta subunit: CWC46_18085.
Step 8: Succinyl-CoA <=> 2-Oxoglutarate. Reaction R01197. No gene is listed for this step.
Step 9: 2-Oxoglutarate <=> Isocitrate. Isocitrate + NADP+ <=> 2-Oxoglutarate + CO2 + NADPH + H+ (R00267, EC 1.1.1.42). Catalysed by isocitrate dehydrogenase: CWC46_14705.
Step 10: Isocitrate <=> cis-Aconitate. Isocitrate <=> cis-Aconitate + H2O (R01900, EC 4.2.1.3). Catalysed by aconitate hydratase 2 / 2-methylisocitrate dehydratase: acnB (CWC46_06305), acnB (CWC46_11320); aconitate hydratase A / 2-methylisocitrate dehydratase: acnA (CWC46_12305).
Step 11: cis-Aconitate <=> Citrate. Citrate <=> cis-Aconitate + H2O (R01325, EC 4.2.1.3). Catalysed by aconitate hydratase 2 / 2-methylisocitrate dehydratase: acnB; aconitate hydratase A / 2-methylisocitrate dehydratase: acnA.
Step 12: Citrate <=> (3S)-Citryl-CoA. Reaction R01322. No gene is listed for this step.
Step 13: (3S)-Citryl-CoA <=> Oxaloacetate + Acetyl-CoA. Reaction R00354. No gene is listed for this step.

Lysine degradation, bacteria, L-lysine => succinate (module M00956, partly present)
Step 1: L-Lysine <=> Cadaverine. Reaction R00462. No gene is listed for this step.
Step 2: Cadaverine <=> 5-Aminopentanal. Cadaverine + 2-Oxoglutarate <=> 5-Aminopentanal + L-Glutamate (R12214, EC 2.6.1.82). Catalysed by putrescine aminotransferase: ygjG (CWC46_17225).
Step 3: 5-Aminopentanal <=> 5-Aminopentanoate. 5-Aminopentanal + NAD+ + H2O <=> 5-Aminopentanoate + NADH + H+ (R12215, EC 1.2.1.19). Catalysed by aminobutyraldehyde dehydrogenase: patD (CWC46_17230), CWC46_21835, CWC46_21860.
Step 4: 5-Aminopentanoate <=> 5-Oxopentanoate. 5-Aminopentanoate + 2-Oxoglutarate <=> 5-Oxopentanoate + L-Glutamate (R02274, EC 2.6.1.48). Catalysed by 4-aminobutyrate aminotransferase / (S)-3-amino-2-methylpropionate transaminase / 5-aminovalerate transaminase: gabT (CWC46_17065).
Step 5: 5-Oxopentanoate <=> Glutarate. 5-Oxopentanoate + NAD+ + H2O <=> Glutarate + NADH + H+ (R02401, EC 1.2.1.20). Catalysed by succinate-semialdehyde dehydrogenase / glutarate-semialdehyde dehydrogenase: CWC46_09900, gabD (CWC46_12695).
Step 6: Glutarate + 2-Oxoglutarate <=> (S)-2-Hydroxyglutarate + Succinate. Reaction R12216. No gene is listed for this step.
Step 7: (S)-2-Hydroxyglutarate <=> 2-Oxoglutarate. Reaction R12217. No gene is listed for this step.

Further reactions
- Acetyl-CoA <=> Malonyl-CoA. ATP + Acetyl-CoA + HCO3- <=> ADP + Orthophosphate + Malonyl-CoA (R00742, EC 6.4.1.2). Catalysed by acetyl-CoA carboxylase, biotin carboxylase subunit: accC (CWC46_00845), CWC46_16510; acetyl-CoA carboxylase carboxyl transferase subunit alpha: CWC46_19415; acetyl-CoA carboxylase carboxyl transferase subunit beta: CWC46_10310; acetyl-CoA carboxylase biotin carboxyl carrier protein: CWC46_00840, CWC46_16515.
- 3-Hydroxypropionyl-CoA <=> Propenoyl-CoA. 3-Hydroxypropionyl-CoA <=> Propenoyl-CoA + H2O (R03045, EC 4.2.1.17). Catalysed by 3-hydroxyacyl-CoA dehydrogenase / enoyl-CoA hydratase / 3-hydroxybutyryl-CoA epimerase: CWC46_10205; 3-hydroxyacyl-CoA dehydrogenase / enoyl-CoA hydratase / 3-hydroxybutyryl-CoA epimerase / enoyl-CoA isomerase: CWC46_00965.
- Propenoyl-CoA <=> Propanoyl-CoA. Propanoyl-CoA + NADP+ <=> Propenoyl-CoA + NADPH + H+ (R00919, EC 1.3.1.-). Catalysed by acrylyl-CoA reductase (NADPH): CWC46_00820.
- Crotonoyl-CoA <=> (S)-3-Hydroxybutanoyl-CoA. (S)-3-Hydroxybutanoyl-CoA <=> Crotonoyl-CoA + H2O (R03026, EC 4.2.1.17). Catalysed by 3-hydroxyacyl-CoA dehydrogenase / enoyl-CoA hydratase / 3-hydroxybutyryl-CoA epimerase: CWC46_10205; 3-hydroxyacyl-CoA dehydrogenase / enoyl-CoA hydratase / 3-hydroxybutyryl-CoA epimerase / enoyl-CoA isomerase: CWC46_00965.
- (S)-3-Hydroxybutanoyl-CoA <=> Acetoacetyl-CoA. (S)-3-Hydroxybutanoyl-CoA + NAD+ <=> Acetoacetyl-CoA + NADH + H+ (R01975, EC 1.1.1.35). Catalysed by 3-hydroxyacyl-CoA dehydrogenase / enoyl-CoA hydratase / 3-hydroxybutyryl-CoA epimerase: CWC46_10205; 3-hydroxyacyl-CoA dehydrogenase / enoyl-CoA hydratase / 3-hydroxybutyryl-CoA epimerase / enoyl-CoA isomerase: CWC46_00965.
- Acetoacetyl-CoA <=> Acetyl-CoA. 2 Acetyl-CoA <=> CoA + Acetoacetyl-CoA (R00238, EC 2.3.1.16, 2.3.1.9). Catalysed by acetyl-CoA C-acetyltransferase: CWC46_18505; acetyl-CoA acyltransferase: CWC46_00970, CWC46_10200.
- 2-Hydroxymuconate <=> gamma-Oxalocrotonate (R03966, EC 5.3.2.6). Catalysed by 4-oxalocrotonate tautomerase: CWC46_03220.
- 2-Hydroxy-5-methyl-cis,cis-muconate <=> 2-Oxo-5-methyl-cis-muconate (R05389, EC 5.3.2.6). Catalysed by 4-oxalocrotonate tautomerase: CWC46_03220.
- Oxaloacetate + Acetyl-CoA <=> Citrate. Citrate + CoA <=> Acetyl-CoA + H2O + Oxaloacetate (R00351, EC 2.3.3.1). Catalysed by citrate synthase: gltA (CWC46_09785), gltA (CWC46_18120).
- Isocitrate <=> Oxalosuccinate. Isocitrate + NADP+ <=> Oxalosuccinate + NADPH + H+ (R01899, EC 1.1.1.42). Catalysed by isocitrate dehydrogenase: CWC46_14705.
- Oxalosuccinate <=> 2-Oxoglutarate. Oxalosuccinate <=> 2-Oxoglutarate + CO2 (R00268, EC 1.1.1.42). Catalysed by isocitrate dehydrogenase: CWC46_14705.
- 2-Oxoglutarate <=> L-Glutamate. L-Glutamate + NADP+ + H2O <=> 2-Oxoglutarate + Ammonia + NADPH + H+ (R00248, EC 1.4.1.13). Catalysed by glutamate synthase (NADPH) large chain: CWC46_00380; glutamate synthase (NADPH) small chain: CWC46_00385.
- L-Lysine <=> D-Lysine (R00460, EC 5.1.1.10). Catalysed by amino-acid racemase: CWC46_18430.
- (R)-2-Hydroxyglutarate <=> 2-Oxoglutarate (R13036, EC 1.1.-.-). Catalysed by (R)-2-hydroxyglutarate dehydrogenase: CWC46_12075.
- Glycine <=> L-Serine. 5,10-Methylenetetrahydrofolate + Glycine + H2O <=> Tetrahydrofolate + L-Serine (R00945, EC 2.1.2.1). Catalysed by glycine hydroxymethyltransferase: CWC46_09005, CWC46_13555.
- Hydroxypyruvate <=> D-Glycerate. D-Glycerate + NAD+ <=> Hydroxypyruvate + NADH + H+ (R01388, EC 1.1.1.81). Catalysed by glyoxylate/hydroxypyruvate/2-ketogluconate reductase: CWC46_01525; glyoxylate/hydroxypyruvate reductase: CWC46_17070.
- D-Glycerate <=> 2-Phospho-D-glycerate. D-Glycerate + ATP <=> 2-Phospho-D-glycerate + ADP (R08572, EC 2.7.1.165). Catalysed by glycerate 2-kinase: CWC46_07235.
- 2-Phospho-D-glycerate <=> Phosphoenolpyruvate. 2-Phospho-D-glycerate <=> Phosphoenolpyruvate + H2O (R00658, EC 4.2.1.11). Catalysed by enolase 1/2/3: CWC46_07265, CWC46_10995.
- 5-Carboxy-2-pentenoyl-CoA <=> (3S)-3-Hydroxyadipyl-CoA. 5-Carboxy-2-pentenoyl-CoA + H2O <=> (3S)-3-Hydroxyadipyl-CoA (R06942, EC 4.2.1.17). Catalysed by 3-hydroxyacyl-CoA dehydrogenase / enoyl-CoA hydratase / 3-hydroxybutyryl-CoA epimerase: CWC46_10205; 3-hydroxyacyl-CoA dehydrogenase / enoyl-CoA hydratase / 3-hydroxybutyryl-CoA epimerase / enoyl-CoA isomerase: CWC46_00965.
- (3S)-3-Hydroxyadipyl-CoA <=> 3-Oxoadipyl-CoA. (3S)-3-Hydroxyadipyl-CoA + NAD+ <=> 3-Oxoadipyl-CoA + NADH + H+ (R06941, EC 1.1.1.157, 1.1.1.35). Catalysed by 3-hydroxybutyryl-CoA dehydrogenase: CWC46_10595; 3-hydroxyacyl-CoA dehydrogenase / enoyl-CoA hydratase / 3-hydroxybutyryl-CoA epimerase: CWC46_10205; 3-hydroxyacyl-CoA dehydrogenase / enoyl-CoA hydratase / 3-hydroxybutyryl-CoA epimerase / enoyl-CoA isomerase: CWC46_00965.
- 3-Oxoadipyl-CoA <=> Succinyl-CoA. Succinyl-CoA + Acetyl-CoA <=> CoA + 3-Oxoadipyl-CoA (R00829, EC 2.3.1.16). Catalysed by acetyl-CoA acyltransferase: CWC46_00970, CWC46_10200.
- Acetate <=> Acetyl-CoA. ATP + Acetate + CoA <=> AMP + Diphosphate + Acetyl-CoA (R00235, EC 6.2.1.1). Catalysed by acetyl-CoA synthetase: acs (CWC46_21480).
- CO2 <=> Formate. CO2 + Hydrogen <=> Formate (R12754, EC 1.17.98.5). Catalysed by formate dehydrogenase (hydrogenase) / hydrogen-dependent carbon dioxide reductase: CWC46_17405.
- 10-Formyltetrahydrofolate <=> 5,10-Methenyltetrahydrofolate. 5,10-Methenyltetrahydrofolate + H2O <=> 10-Formyltetrahydrofolate + H+ (R01655, EC 3.5.4.9). Catalysed by methylenetetrahydrofolate dehydrogenase (NADP+) / methenyltetrahydrofolate cyclohydrolase: CWC46_09655.
- 5,10-Methenyltetrahydrofolate <=> 5,10-Methylenetetrahydrofolate. 5,10-Methylenetetrahydrofolate + NADP+ <=> 5,10-Methenyltetrahydrofolate + NADPH (R01220, EC 1.5.1.5). Catalysed by methylenetetrahydrofolate dehydrogenase (NADP+) / methenyltetrahydrofolate cyclohydrolase: CWC46_09655.
- 5,10-Methylenetetrahydrofolate <=> 5-Methyltetrahydrofolate. 5-Methyltetrahydrofolate + NAD+ <=> 5,10-Methylenetetrahydrofolate + NADH + H+ (R07168, EC 1.5.1.54). Catalysed by methylenetetrahydrofolate reductase (NADH): metF (CWC46_03595).
- (2R)-3-Sulfolactate <=> 3-Sulfopyruvate. (2R)-3-Sulfolactate + NAD+ <=> 3-Sulfopyruvate + NADH + H+ (R07136, EC 1.1.1.37). Catalysed by malate dehydrogenase: CWC46_22190.
- L-Aspartate <=> 4-Phospho-L-aspartate. ATP + L-Aspartate <=> ADP + 4-Phospho-L-aspartate (R00480, EC 2.7.2.4). Catalysed by aspartate kinase: CWC46_05620; bifunctional aspartokinase / homoserine dehydrogenase 1: CWC46_05795; bifunctional aspartokinase / homoserine dehydrogenase 2: metL (CWC46_03590).
- 4-Phospho-L-aspartate <=> L-Aspartate 4-semialdehyde. L-Aspartate 4-semialdehyde + Orthophosphate + NADP+ <=> 4-Phospho-L-aspartate + NADPH + H+ (R02291, EC 1.2.1.11). Catalysed by aspartate-semialdehyde dehydrogenase: asd (CWC46_04205).
- 3-Oxopropanoate <=> Acetyl-CoA. 3-Oxopropanoate + CoA + NAD+ <=> Acetyl-CoA + CO2 + NADH + H+ (R00705, EC 1.2.1.18, 1.2.1.27). Catalysed by malonate-semialdehyde dehydrogenase (acetylating) / methylmalonate-semialdehyde dehydrogenase: mmsA (CWC46_21310).
- 3-Oxopropanoate <=> Acetyl-CoA. 3-Oxopropanoate + CoA + NADP+ <=> Acetyl-CoA + CO2 + NADPH + H+ (R00706, EC 1.2.1.18). Catalysed by malonate-semialdehyde dehydrogenase (acetylating) / methylmalonate-semialdehyde dehydrogenase: mmsA.
- D-Fructose 6-phosphate <=> D-Fructose 1,6-bisphosphate. ATP + D-Fructose 6-phosphate <=> ADP + D-Fructose 1,6-bisphosphate (R00756, EC 2.7.1.11). Catalysed by 6-phosphofructokinase 1: pfkA (CWC46_03485); 6-phosphofructokinase 2: CWC46_17680.
- 6-Phospho-D-gluconate <=> 2-Dehydro-3-deoxy-6-phospho-D-gluconate. 6-Phospho-D-gluconate <=> 2-Dehydro-3-deoxy-6-phospho-D-gluconate + H2O (R02036, EC 4.2.1.12). Catalysed by phosphogluconate dehydratase: CWC46_04045.
- Oxaloacetate <=> Phosphoenolpyruvate. ATP + Oxaloacetate <=> ADP + Phosphoenolpyruvate + CO2 (R00341, EC 4.1.1.49). Catalysed by phosphoenolpyruvate carboxykinase (ATP): pckA (CWC46_00640).
- (S)-Malate <=> Pyruvate + CO2. (S)-Malate + NADP+ <=> Pyruvate + CO2 + NADPH + H+ (R00216, EC 1.1.1.40). Catalysed by malate dehydrogenase (oxaloacetate-decarboxylating)(NADP+): CWC46_21025.
- 4,5-Dihydroxyphthalate <=> 3,4-Dihydroxybenzoate. 4,5-Dihydroxyphthalate <=> 3,4-Dihydroxybenzoate + CO2 (R01635, EC 4.1.1.55). Catalysed by 4,5-dihydroxyphthalate decarboxylase: CWC46_04620.
- Nitrate <=> Nitrite. Nitrate + Hydroquinone <=> Nitrite + Quinone + H2O (R09497, EC 1.7.5.1). Catalysed by nitrate reductase / nitrite oxidoreductase, alpha subunit: CWC46_12605; nitrate reductase / nitrite oxidoreductase, beta subunit: narH; nitrate reductase gamma subunit: narI.
- Thiosulfate <=> Tetrathionate. 2 Thiosulfate + Decylubiquinone <=> Tetrathionate + Decylubiquinol (R07177, EC 1.8.5.2). Catalysed by thiosulfate dehydrogenase (quinone): CWC46_12735.
- (Z)-But-2-ene-1,2,3-tricarboxylate <=> (2S,3R)-3-Hydroxybutane-1,2,3-tricarboxylate. (2S,3R)-3-Hydroxybutane-1,2,3-tricarboxylate <=> (Z)-But-2-ene-1,2,3-tricarboxylate + H2O (R04425, EC 4.2.1.99). Catalysed by aconitate hydratase 2 / 2-methylisocitrate dehydratase: acnB; aconitate hydratase A / 2-methylisocitrate dehydratase: acnA.
- Acetaldehyde <=> Acetate. Acetaldehyde + NAD+ + H2O <=> Acetate + NADH + H+ (R00710, EC 1.2.1.3). Catalysed by aldehyde dehydrogenase (NAD+): CWC46_09200, CWC46_17115, CWC46_22080.
- Acetaldehyde <=> Acetate. Acetaldehyde + NADP+ + H2O <=> Acetate + NADPH + H+ (R00711, EC 1.2.1.-). Catalysed by aldehyde dehydrogenase: CWC46_01375.
- Acetylene <=> Ethylene. Acetylene + Reduced ferredoxin + 2 H+ + ATP + H2O <=> Ethylene + Oxidized ferredoxin + ADP + Orthophosphate (R05496, EC 1.18.6.1). Catalysed by nitrogenase molybdenum-iron protein alpha chain: nifD (CWC46_05330); nitrogenase iron protein NifH: nifH (CWC46_05325); nitrogenase molybdenum-iron protein beta chain: nifK (CWC46_05335).
- Ethylene glycol <=> Glycolaldehyde. Ethylene glycol + NAD+ <=> Glycolaldehyde + NADH + H+ (R01781, EC 1.1.1.77). Catalysed by lactaldehyde reductase: CWC46_21815.
- Glycolate <=> Glyoxylate. Glycolate + NADP+ <=> Glyoxylate + NADPH + H+ (R00465, EC 1.1.1.79). Catalysed by glyoxylate/hydroxypyruvate/2-ketogluconate reductase: CWC46_01525; glyoxylate/hydroxypyruvate reductase: CWC46_17070.
- Succinate + 2-Hydroxy-2,4-pentadienoate <=> 2-Hydroxy-6-oxonona-2,4-diene-1,9-dioate. 2-Hydroxy-2,4-pentadienoate + Succinate <=> 2-Hydroxy-6-oxonona-2,4-diene-1,9-dioate + H2O (R02603, EC 3.7.1.14). Catalysed by 2-hydroxy-6-oxonona-2,4-dienedioate hydrolase: CWC46_17365.
- (S)-Malate <=> Glyoxylate. (S)-Malate + CoA <=> Acetyl-CoA + H2O + Glyoxylate (R00472, EC 2.3.3.9). Catalysed by malate synthase: CWC46_04940.
- Pyruvate <=> Phosphoenolpyruvate. ATP + Pyruvate <=> ADP + Phosphoenolpyruvate (R00200, EC 2.7.1.40). Catalysed by pyruvate kinase: CWC46_12125, pyk (CWC46_15210).
- Pyruvate <=> Acetyl-CoA. Pyruvate + CoA + NAD+ <=> Acetyl-CoA + CO2 + NADH + H+ (R00209, EC 1.2.1.104). Catalysed by pyruvate dehydrogenase E1 component: aceE (CWC46_06285); dihydrolipoyl dehydrogenase: lpdA (CWC46_06295); pyruvate dehydrogenase E2 component (dihydrolipoyllysine-residue acetyltransferase): aceF (CWC46_06290), CWC46_22440.
- Pyruvate <=> Acetyl-CoA. Acetyl-CoA + Formate <=> CoA + Pyruvate (R00212, EC 2.3.1.54). Catalysed by formate C-acetyltransferase: pflB (CWC46_15755).
- Pyruvate + Succinate semialdehyde <=> 2,4-Dihydroxyhept-2-enedioate. Succinate semialdehyde + Pyruvate <=> 2,4-Dihydroxyhept-2-enedioate (R01647, EC 4.1.2.52). Catalysed by 4-hydroxy-2-oxoheptanedioate aldolase: CWC46_06810.
- Succinate semialdehyde <=> Succinate. Succinate semialdehyde + NAD+ + H2O <=> Succinate + NADH + H+ (R00713, EC 1.2.1.16). Catalysed by succinate-semialdehyde dehydrogenase / glutarate-semialdehyde dehydrogenase: CWC46_09900, gabD.
- Succinate semialdehyde <=> Succinate. Succinate semialdehyde + NADP+ + H2O <=> Succinate + NADPH + H+ (R00714, EC 1.2.1.16, 1.2.1.79). Catalysed by succinate-semialdehyde dehydrogenase / glutarate-semialdehyde dehydrogenase: CWC46_09900, gabD.
- (S)-3-Hydroxybutanoyl-CoA <=> Acetoacetyl-CoA. (S)-3-Hydroxybutanoyl-CoA + NADP+ <=> Acetoacetyl-CoA + NADPH + H+ (R01976, EC 1.1.1.157). Catalysed by 3-hydroxybutyryl-CoA dehydrogenase: CWC46_10595.
- L-Glutamate <=> L-Glutamine. 2 L-Glutamate + NADP+ <=> L-Glutamine + 2-Oxoglutarate + NADPH + H+ (R00114, EC 1.4.1.13). Catalysed by glutamate synthase (NADPH) large chain: CWC46_00380; glutamate synthase (NADPH) small chain: CWC46_00385.
- 2-Oxoglutarate <=> Succinyl-CoA. 2-Oxoglutarate + CoA + NAD+ <=> Succinyl-CoA + CO2 + NADH + H+ (R08549, EC 1.2.1.105). Catalysed by 2-oxoglutarate dehydrogenase E1 component: CWC46_18095; dihydrolipoyl dehydrogenase: lpdA; 2-oxoglutarate dehydrogenase E2 component (dihydrolipoamide succinyltransferase): CWC46_18090.
- L-Glutamate <=> 4-Aminobutanoate. L-Glutamate <=> 4-Aminobutanoate + CO2 (R00261, EC 4.1.1.15). Catalysed by glutamate decarboxylase: CWC46_20585.
- 4-Aminobutanoate <=> Succinate semialdehyde. 4-Aminobutanoate + 2-Oxoglutarate <=> Succinate semialdehyde + L-Glutamate (R01648, EC 2.6.1.19). Catalysed by 4-aminobutyrate aminotransferase: CWC46_12690; 4-aminobutyrate aminotransferase / (S)-3-amino-2-methylpropionate transaminase / 5-aminovalerate transaminase: gabT.
- L-Glutamate <=> L-Glutamyl-tRNA(Glu). tRNA(Glu) + L-Glutamate + ATP <=> L-Glutamyl-tRNA(Glu) + Diphosphate + AMP (R05578, EC 6.1.1.17). Catalysed by glutamyl-tRNA synthetase: gltX (CWC46_08795).
- L-Glutamyl-tRNA(Glu) <=> (S)-4-Amino-5-oxopentanoate. L-Glutamyl-tRNA(Glu) + NADPH + H+ <=> (S)-4-Amino-5-oxopentanoate + tRNA(Glu) + NADP+ (R04109, EC 1.2.1.70). Catalysed by glutamyl-tRNA reductase: CWC46_13320.
- (S)-4-Amino-5-oxopentanoate <=> 5-Aminolevulinate. 5-Aminolevulinate <=> (S)-4-Amino-5-oxopentanoate (R02272, EC 5.4.3.8). Catalysed by glutamate-1-semialdehyde 2,1-aminomutase: hemL (CWC46_08660).
- 5-Aminolevulinate <=> Porphobilinogen. 2 5-Aminolevulinate <=> Porphobilinogen + 2 H2O (R00036, EC 4.2.1.24). Catalysed by porphobilinogen synthase: CWC46_00990.
- Porphobilinogen <=> Hydroxymethylbilane. 4 Porphobilinogen + H2O <=> Hydroxymethylbilane + 4 Ammonia (R00084, EC 2.5.1.61). Catalysed by hydroxymethylbilane synthase: CWC46_04065.
- Hydroxymethylbilane <=> Uroporphyrinogen III. Hydroxymethylbilane <=> Uroporphyrinogen III + H2O (R03165, EC 4.2.1.75). Catalysed by uroporphyrinogen-III synthase: CWC46_04060.
- Uroporphyrinogen III <=> Precorrin 2. 2 S-Adenosyl-L-methionine + Uroporphyrinogen III <=> 2 S-Adenosyl-L-homocysteine + Precorrin 2 (R03194, EC 2.1.1.107). Catalysed by uroporphyrin-III C-methyltransferase / precorrin-2 dehydrogenase / sirohydrochlorin ferrochelatase: cobA (CWC46_07315), cobA (CWC46_22465); uroporphyrin-III C-methyltransferase: cobA (CWC46_19330); uroporphyrin-III C-methyltransferase: CWC46_04055.
- Precorrin 2 <=> Sirohydrochlorin. Precorrin 2 + NAD+ <=> Sirohydrochlorin + NADH + H+ (R03947, EC 1.3.1.76). Catalysed by uroporphyrin-III C-methyltransferase / precorrin-2 dehydrogenase / sirohydrochlorin ferrochelatase: cobA.
- Isocitrate <=> Glyoxylate. Isocitrate <=> Succinate + Glyoxylate (R00479, EC 4.1.3.1). Catalysed by isocitrate/methylisocitrate lyase: CWC46_04945.
- 3-Phospho-D-glycerate <=> 3-Phosphonooxypyruvate. 3-Phospho-D-glycerate + NAD+ <=> 3-Phosphonooxypyruvate + NADH + H+ (R01513, EC 1.1.1.95). Catalysed by D-3-phosphoglycerate dehydrogenase / 2-oxoglutarate reductase: CWC46_05740, CWC46_06320, CWC46_19590.
- Glycerone phosphate <=> Methylglyoxal. Glycerone phosphate <=> Methylglyoxal + Orthophosphate (R01016, EC 4.2.3.3). Catalysed by methylglyoxal synthase: CWC46_09520.
